1-Acyl-sn-glycero-3-phosphoglycerol (N-C18:1) metabolism (SMP0680045)

Organism: Prevotella intermedia
Category: Metabolite Pathway / Metabolic
Propagated by homology from SMP0653510

Summary
The metabolism of 1-Acyl-sn-glycero-3-phosphoethanolamine compounds represents a tightly coordinated sequence of biosynthetic and degradative processes that connect lipid metabolism with central carbon pathways such as glycolysis. The pathway typically begins with the formation of glycerol 3-phosphate, generated through the NADPH-dependent reduction of dihydroxyacetone phosphate (DHAP) by glycerol-3-phosphate dehydrogenase, linking the lipid pathway to glycolytic intermediates. This glycerol 3-phosphate then serves as a foundational scaffold for phospholipid biosynthesis. In the first acylation step, glycerol-3-phosphate acyltransferase transfers an acyl group from a corresponding acyl-CoA (such as lauroyl-, myristoyl-, or palmitoyl-CoA) to the sn-1 position, producing a lysophosphatidic acid (LysoPA) species. A second acyl chain, typically unsaturated, is added at the sn-2 position by 1-acylglycerol-3-phosphate O-acyltransferase, forming a fully acylated phosphatidic acid (PA). This PA is then activated by CDP-diglyceride synthetase using cytidine triphosphate (CTP) to yield CDP-diacylglycerol (CDP-DG), a key intermediate in the biosynthesis of phospholipids. Through the action of phosphatidylserine synthase, L-serine is incorporated to form phosphatidylserine (PS), which is subsequently decarboxylated by phosphatidylserine decarboxylase to produce phosphatidylethanolamine (PE). This PE can then undergo N-acylation of its ethanolamine headgroup, catalyzed by phospholipase A1, which transfers an additional acyl group (often saturated) from an acyl-CoA to form 1-Acyl-sn-glycero-3-phosphoethanolamine (N-acyl-PE). At this point, the N-acyl-PE molecule may function as a membrane-associated signaling or structural lipid. However, it can also be routed back into central metabolism. Glycerophosphoryl diester phosphodiesterase hydrolyzes the compound to yield 1-acyl-sn-glycerol 3-phosphate, ethanolamine, and a proton. The liberated ethanolamine is further catabolized by ethanolamine ammonia-lyase, which converts it into acetaldehyde and ammonia. Acetaldehyde is then oxidized by acetaldehyde dehydrogenase in the presence of NAD⁺ and Coenzyme A to form acetyl-CoA, a core metabolic intermediate that feeds directly into the TCA cycle or glycolysis via the acetyl-CoA.